A KEGG organism pathway
Organism: Klebsiella michiganensis RC10 (Prokaryotes > Bacteria > Enterobacteria > Klebsiella)
Genes are placed on KEGG's reference pathway by orthology. The organism may not use every step.

Reactions
1-Hydroxymethylnaphthalene => 1-Naphthaldehyde. 1-Hydroxymethylnaphthalene + NAD+ <=> 1-Naphthaldehyde + NADH + H+ (R06917, EC 1.1.1.1). Catalysed by alcohol dehydrogenase: VW41_22435; S-(hydroxymethyl)glutathione dehydrogenase / alcohol dehydrogenase: VW41_01710, VW41_10405; acetaldehyde dehydrogenase / alcohol dehydrogenase: VW41_12445.
(2-Naphthyl)methanol => 2-Naphthaldehyde. (2-Naphthyl)methanol + NAD+ <=> 2-Naphthaldehyde + NADH + H+ (R06927, EC 1.1.1.1). Catalysed by alcohol dehydrogenase: VW41_22435; S-(hydroxymethyl)glutathione dehydrogenase / alcohol dehydrogenase: VW41_01710, VW41_10405; acetaldehyde dehydrogenase / alcohol dehydrogenase: VW41_12445.

Name of this pathway: Naphthalene degradation - Klebsiella michiganensis RC10
KEGG pathway kmi00626
Class: Metabolism > Xenobiotics biodegradation and metabolism
